One subsystem of Generated from BioCyc Pathway/Genome Database (streppneumo/isp), a genome-scale metabolic model of an organism or community that the file does not name: 4 reactions.
The model file names no subsystems; reactions are grouped by the subsystem or pathway that their identifiers have in BiGG, VMH, KEGG or MetaCyc, so a group may be only a fragment of its pathway.

- aminocarboxymuconate semialdehyde: C7H6NO5 → quinolinate: C7H3NO4 + H2O: H2O + H+: H in the CCO-CYTOSOL. rxn02989, no gene assigned.
- 5-phospho-alpha-D-ribose 1-diphosphate: C5H8O14P3 + quinolinate: C7H3NO4 + 2 H+: H → beta-nicotinate D-ribonucleotide: C11H12NO9P + diphosphate: HO7P2 + CO2: CO2 in the CCO-CYTOSOL. Nicotinate-nucleotide:pyrophosphate phosphoribosyltransferase, no gene assigned.
- beta-nicotinate D-ribonucleotide: C11H12NO9P + ATP: C10H12N5O13P3 + H+: H → nicotinate adenine dinucleotide: C21H24N6O15P2 + diphosphate: HO7P2 in the CCO-CYTOSOL. ATP:nicotinamide-nucleotide adenylyltransferase, no gene assigned.
- ATP: C10H12N5O13P3 + nicotinate adenine dinucleotide: C21H24N6O15P2 + L-glutamine: C5H10N2O3 + H2O: H2O → H+: H + L-glutamate: C5H8NO4 + AMP: C10H12N5O7P + diphosphate: HO7P2 + NAD+: C21H26N7O14P2 in the CCO-CYTOSOL. Deamido-NAD+:L-glutamine amido-ligase (AMP-forming), no gene assigned.

Subsystem: NAD de novo biosynthesis II (from tryptophan)